KBase model GCF_000317835.1: Tryptophan metabolism
Organism: Deinococcus peraridilitoris DSM 19664
5 reactions and 4 genes.
The model file names no subsystems; reactions are grouped by the subsystem or pathway that their identifiers have in BiGG, VMH, KEGG or MetaCyc, so a group may be only a fragment of its pathway.

1. 3-Hydroxy-L-kynurenine hydrolase (rxn01930_c0), EC 3.7.1.3
   H2O + 3-Hydroxy-L-kynurenine → L-Alanine + H+ + 3-Hydroxyanthranilate  (cytosol)
   Genes: DEIPE_RS00895
   KEGG R02668

2. L-Tryptophan decarboxy-lyase (rxn00484_c0), EC 4.1.1.105, 4.1.1.28
   L-Tryptophan + H+ → CO2 + Tryptamine  (cytosol)
   Genes: DEIPE_RS15875
   KEGG R00685

3. 3-(indol-3-yl)pyruvate carboxy-lyase [(2-indol-3-yl)acetaldehyde-forming] (rxn01450_c0), EC 4.1.1.43, 4.1.1.74
   H+ + Indolepyruvate → CO2 + Indoleacetaldehyde  (cytosol)
   Genes: DEIPE_RS15875
   KEGG R01974

4. L-tryptophan:oxygen 2,3-oxidoreductase (decyclizing) (rxn00478_c0), EC 1.13.11.11, 1.13.11.52
   O2 + L-Tryptophan → N-Formylkynurenine  (cytosol)
   Genes: DEIPE_RS13345
   KEGG R00678

5. N-Formyl-L-kynurenine amidohydrolase (rxn01437_c0), EC 3.5.1.9
   H2O + N-Formylkynurenine ⇌ Formate + H+ + L-Kynurenine  (cytosol)
   Genes: DEIPE_RS00900
   KEGG R01959